The Consensus Genome-Scale Metabolic Model of Yeast (hongzhonglu/digital_cell_course): Dipeptidases
Organism: Saccharomyces cerevisiae S288C
12 reactions and 3 genes.

reaction | equation | compartment | EC | gene rule | PMID
r_4156: Methionine aminopeptidase 2 (MAP 2) (MetAP 2) (EC 3.4.11.18) (Peptidase M) | H2O + Met-Ala <-> L-methionine + L-alanine | vacuole | 3.4.11.18 | MAP2 [YBL091C] or MAP1 [YLR244C] | -
r_4203: Vacuolar aminopeptidase 1 (EC 3.4.11.22) (Aminopeptidase yscI) (Leucine aminopeptidase IV) (LAPIV) (Lysosomal aminopeptidase III) (Polypeptidase) (Vacuolar aminopeptidase I) | H2O + Ala-Gly <-> L-alanine + L-glycine | vacuole | 3.4.11.22 | APE1 [YKL103C] | -
r_4204: Vacuolar aminopeptidase 1 (EC 3.4.11.22) (Aminopeptidase yscI) (Leucine aminopeptidase IV) (LAPIV) (Lysosomal aminopeptidase III) (Polypeptidase) (Vacuolar aminopeptidase I) | H2O + Ala-Leu <-> L-leucine + L-alanine | vacuole | 3.4.11.22 | APE1 [YKL103C] | -
r_4362: dipeptidase | H2O + Gly-Met -> L-methionine + L-glycine | vacuole | 3.4.13.18 | - | -
r_4386: dipeptidase | H2O + Ala-Asp -> L-aspartate + L-alanine | vacuole | 3.4.13.18 | - | -
r_4409: L-alanyl-gamma-L-glutamate peptidase | H2O + Ala-Glu -> L-glutamate + L-alanine | vacuole | 3.4.13.18 | - | -
r_4414: cytosol nonspecific dipeptidase | H2O + Ala-Gln -> L-glutamine + L-alanine | vacuole | 3.4.13.18 | - | -
r_4415: Cytosol non-specific dipeptidase | H2O + Ala-His -> L-histidine + L-alanine | vacuole | 3.4.13.18 | - | -
r_4416: Cytosol non-specific dipeptidase | H2O + Ala-Thr -> L-alanine + L-threonine | vacuole | 3.4.13.18 | - | -
r_4417: Cytosol non-specific dipeptidase | H2O + Gly-Asn -> L-asparagine + L-glycine | vacuole | 3.4.13.18 | - | -
r_4418: Cytosol non-specific dipeptidase | H2O + Gly-Gln -> L-glutamine + L-glycine | vacuole | 3.4.13.18 | - | -
r_4439: cytosol nonspecific dipeptidase | H2O + Gly-Glu -> L-glutamate + L-glycine | vacuole | 3.4.13.18 | - | -